Biosynthesis of cofactors - Geobacter sulfurreducens KN400 (part 1 of 2)
KEGG pathway gsk01240
Organism: Geobacter sulfurreducens KN400 (Prokaryotes > Bacteria > Thermodesulfobacteriota > Geobacter)
Genes are placed on KEGG's reference pathway by orthology. The organism may not use every step.
Class: Pathway map

Cobalamin biosynthesis, cobyrinate a,c-diamide => cobalamin (module M00122, complete in this genome):
1) Cob(II)yrinate a,c diamide => Adenosyl cobyrinate a,c diamide. 2 ATP + 2 Cob(II)yrinate a,c diamide + [Reduced NADPH---hemoprotein reductase] <=> 2 Triphosphate + 2 Adenosyl cobyrinate a,c diamide + [Oxidized NADPH---hemoprotein reductase] (R12184, EC 2.5.1.17). Catalysed by cob(I)alamin adenosyltransferase: cobA (KN400_1599).
2) Adenosyl cobyrinate a,c diamide => Adenosyl cobyrinate hexaamide. Adenosyl cobyrinate a,c diamide + 4 L-Glutamine + 4 ATP + 4 H2O <=> Adenosyl cobyrinate hexaamide + 4 L-Glutamate + 4 Orthophosphate + 4 ADP (R05225, EC 6.3.5.10). Catalysed by adenosylcobyric acid synthase: cbiH_cbiP (KN400_2935).
3) Adenosyl cobyrinate hexaamide => Adenosyl cobinamide. ATP + Adenosyl cobyrinate hexaamide + (R)-1-Aminopropan-2-ol <=> ADP + Orthophosphate + Adenosyl cobinamide (R07302, EC 6.3.1.10). Catalysed by adenosylcobinamide-phosphate synthase: cbiB (KN400_2933).
4) Adenosyl cobinamide => Adenosyl cobinamide phosphate. Adenosyl cobinamide + ATP <=> Adenosyl cobinamide phosphate + ADP (R05221, EC 2.7.1.156). Catalysed by adenosylcobinamide kinase / adenosylcobinamide-phosphate guanylyltransferase: cobU (KN400_2953). Alternatively: Adenosyl cobinamide + GTP <=> Adenosyl cobinamide phosphate + GDP (R06558, EC 2.7.1.156). Catalysed by adenosylcobinamide kinase / adenosylcobinamide-phosphate guanylyltransferase: cobU.
  Alternative to steps 3-4: Adenosyl cobyrinate hexaamide => Adenosyl cobinamide phosphate. Adenosyl cobyrinate hexaamide + D-1-Aminopropan-2-ol O-phosphate + ATP <=> Adenosyl cobinamide phosphate + ADP + Orthophosphate (R06529, EC 6.3.1.10). Catalysed by adenosylcobinamide-phosphate synthase: cbiB.
5) Adenosyl cobinamide phosphate => Adenosine-GDP-cobinamide. Adenosyl cobinamide phosphate + GTP <=> Adenosine-GDP-cobinamide + Diphosphate (R05222, EC 2.7.7.62). Catalysed by adenosylcobinamide kinase / adenosylcobinamide-phosphate guanylyltransferase: cobU.
6) New starting compound: Dimethylbenzimidazole => N1-(5-Phospho-alpha-D-ribosyl)-5,6-dimethylbenzimidazole. Nicotinate D-ribonucleotide + Dimethylbenzimidazole <=> Nicotinate + N1-(5-Phospho-alpha-D-ribosyl)-5,6-dimethylbenzimidazole + H+ (R04148, EC 2.4.2.21). Catalysed by nicotinate-nucleotide--dimethylbenzimidazole phosphoribosyltransferase: cobT (KN400_2952).
7) N1-(5-Phospho-alpha-D-ribosyl)-5,6-dimethylbenzimidazole => alpha-Ribazole. N1-(5-Phospho-alpha-D-ribosyl)-5,6-dimethylbenzimidazole + H2O <=> alpha-Ribazole + Orthophosphate (R04594, EC 3.1.3.73). Catalysed by alpha-ribazole phosphatase: cobC (KN400_2950).
8) Adenosine-GDP-cobinamide + alpha-Ribazole => Cobamide coenzyme. Cobamide coenzyme + GMP <=> Adenosine-GDP-cobinamide + alpha-Ribazole (R05223, EC 2.7.8.26). Catalysed by adenosylcobinamide-GDP ribazoletransferase: cobS (KN400_2951).

Siroheme biosynthesis, glutamyl-tRNA => siroheme (module M00846, complete in this genome):
1) L-Glutamyl-tRNA(Glu) => (S)-4-Amino-5-oxopentanoate. L-Glutamyl-tRNA(Glu) + NADPH + H+ <=> (S)-4-Amino-5-oxopentanoate + tRNA(Glu) + NADP+ (R04109, EC 1.2.1.70). Catalysed by glutamyl-tRNA reductase: hemA (KN400_3224).
2) (S)-4-Amino-5-oxopentanoate => 5-Aminolevulinate. 5-Aminolevulinate <=> (S)-4-Amino-5-oxopentanoate (R02272, EC 5.4.3.8). Catalysed by glutamate-1-semialdehyde 2,1-aminomutase: hemL (KN400_0305).
3) 5-Aminolevulinate => Porphobilinogen. 2 5-Aminolevulinate <=> Porphobilinogen + 2 H2O (R00036, EC 4.2.1.24). Catalysed by porphobilinogen synthase: hemB (KN400_0111).
4) Porphobilinogen => Hydroxymethylbilane. 4 Porphobilinogen + H2O <=> Hydroxymethylbilane + 4 Ammonia (R00084, EC 2.5.1.61). Catalysed by hydroxymethylbilane synthase: hemC (KN400_3225).
5) Hydroxymethylbilane => Uroporphyrinogen III. Hydroxymethylbilane <=> Uroporphyrinogen III + H2O (R03165, EC 4.2.1.75). Catalysed by uroporphyrinogen III methyltransferase / synthase: hemD (KN400_3226).
6) Uroporphyrinogen III => Precorrin 2. 2 S-Adenosyl-L-methionine + Uroporphyrinogen III <=> 2 S-Adenosyl-L-homocysteine + Precorrin 2 (R03194, EC 2.1.1.107). Catalysed by uroporphyrinogen III methyltransferase / synthase: hemD.
7) Precorrin 2 => Sirohydrochlorin. Precorrin 2 + NAD+ <=> Sirohydrochlorin + NADH + H+ (R03947, EC 1.3.1.76). Catalysed by precorrin-2 dehydrogenase: cysG (KN400_3222).
8) Sirohydrochlorin => Siroheme. Siroheme + 2 H+ <=> Fe2+ + Sirohydrochlorin (R02864, EC 4.99.1.4). Catalysed by sirohydrochlorin ferrochelatase: cbiX (KN400_2943).

Menaquinone biosynthesis, futalosine pathway (module M00930, complete in this genome):
1) Chorismate => 3-[(1-Carboxyvinyl)oxy]benzoate. Chorismate <=> 3-[(1-Carboxyvinyl)oxy]benzoate + H2O (R10666, EC 4.2.1.151). Catalysed by chorismate dehydratase: mqnA (KN400_2039).
2) 3-[(1-Carboxyvinyl)oxy]benzoate => 6-Amino-6-deoxyfutalosine. S-Adenosyl-L-methionine + 3-[(1-Carboxyvinyl)oxy]benzoate + H2O <=> 6-Amino-6-deoxyfutalosine + L-Methionine + HCO3- (R10667, EC 2.5.1.120). Catalysed by aminodeoxyfutalosine synthase: mqnC-2 (KN400_0416).
3) 6-Amino-6-deoxyfutalosine => Futalosine. 6-Amino-6-deoxyfutalosine + H2O <=> Futalosine + Ammonia (R10695, EC 3.5.4.40). Catalysed by aminodeoxyfutalosine deaminase: KN400_1733.
4) Futalosine => Dehypoxanthine futalosine. Futalosine + H2O <=> Dehypoxanthine futalosine + Hypoxanthine (R08587, EC 3.2.2.26). Catalysed by futalosine hydrolase: mqnB (KN400_0426).
5) Dehypoxanthine futalosine => Cyclic dehypoxanthine futalosine. Dehypoxanthine futalosine + S-Adenosyl-L-methionine <=> Cyclic dehypoxanthine futalosine + 5'-Deoxyadenosine + L-Methionine (R08588, EC 1.21.98.1). Catalysed by cyclic dehypoxanthinyl futalosine synthase: mqnC-1 (KN400_0417).
6) Cyclic dehypoxanthine futalosine => 1,4-Dihydroxy-6-naphthoate. Cyclic dehypoxanthine futalosine <=> 1,4-Dihydroxy-6-naphthoate + Glycerone (R08589, EC 4.1.99.29). Catalysed by 5,8-dihydroxy-2-naphthoate synthase: mqnD (KN400_0427).

Pyrimidine ribonucleotide biosynthesis, UMP => UDP/UTP,CDP/CTP (module M00052, complete in this genome):
1) UMP <=> UDP. ATP + UMP <=> ADP + UDP (R00158, EC 2.7.4.22). Catalysed by uridylate kinase: pyrH (KN400_1945).
2) UDP <=> UTP. ATP + UDP <=> ADP + UTP (R00156, EC 2.7.4.6). Catalysed by nucleoside-diphosphate kinase: ndk (KN400_1086).
3) UTP => CTP. ATP + UTP + Ammonia <=> ADP + Orthophosphate + CTP (R00571, EC 6.3.4.2). Catalysed by CTP synthase: pyrG (KN400_1921). Alternatively: ATP + UTP + L-Glutamine + H2O <=> ADP + Orthophosphate + CTP + L-Glutamate (R00573, EC 6.3.4.2). Catalysed by CTP synthase: pyrG.
4) CTP <=> CDP. ATP + CDP <=> ADP + CTP (R00570, EC 2.7.4.6). Catalysed by nucleoside-diphosphate kinase: ndk.

NAD biosynthesis, aspartate => quinolinate => NAD (module M00115, complete in this genome):
1) L-Aspartate => Iminoaspartate. L-Aspartate + Oxygen <=> Iminoaspartate + Hydrogen peroxide (R00481, EC 1.4.3.16). Catalysed by L-aspartate oxidase: nadB (KN400_1849).
2) Iminoaspartate => Quinolinate. Quinolinate + 2 H2O + Orthophosphate <=> Iminoaspartate + Glycerone phosphate (R04292, EC 2.5.1.72). Catalysed by quinolinate synthase: nadA (KN400_0022).
3) Quinolinate => Nicotinate D-ribonucleotide. Nicotinate D-ribonucleotide + Diphosphate + CO2 <=> Quinolinate + 5-Phospho-alpha-D-ribose 1-diphosphate (R03348, EC 2.4.2.19). Catalysed by nicotinate-nucleotide pyrophosphorylase (carboxylating): nadC (KN400_1962).
4) Nicotinate D-ribonucleotide => Deamino-NAD+. ATP + Nicotinate D-ribonucleotide <=> Diphosphate + Deamino-NAD+ (R03005, EC 2.7.7.18). Catalysed by nicotinate-nucleotide adenylyltransferase: nadD (KN400_3147).
5) Deamino-NAD+ => NAD+. ATP + Deamino-NAD+ + Ammonia <=> AMP + Diphosphate + NAD+ (R00189, EC 6.3.1.5). Catalysed by NAD+ synthase: nadE (KN400_0628).

Coenzyme A biosynthesis, pantothenate => CoA (module M00120, complete in this genome):
1) Pantothenate => D-4'-Phosphopantothenate. ATP + Pantothenate <=> ADP + D-4'-Phosphopantothenate (R03018, EC 2.7.1.33). Catalysed by type III pantothenate kinase: coaX (KN400_1960).
2) D-4'-Phosphopantothenate => (R)-4'-Phosphopantothenoyl-L-cysteine. CTP + D-4'-Phosphopantothenate + L-Cysteine <=> CMP + Diphosphate + (R)-4'-Phosphopantothenoyl-L-cysteine (R04231, EC 6.3.2.5). Catalysed by phosphopantothenoylcysteine decarboxylase / phosphopantothenate---cysteine ligase: coaBC (KN400_1100).
3) (R)-4'-Phosphopantothenoyl-L-cysteine => Pantetheine 4'-phosphate. (R)-4'-Phosphopantothenoyl-L-cysteine <=> Pantetheine 4'-phosphate + CO2 (R03269, EC 4.1.1.36). Catalysed by phosphopantothenoylcysteine decarboxylase / phosphopantothenate---cysteine ligase: coaBC.
4) Pantetheine 4'-phosphate => Dephospho-CoA. ATP + Pantetheine 4'-phosphate <=> Diphosphate + Dephospho-CoA (R03035, EC 2.7.7.3). Catalysed by pantetheine-phosphate adenylyltransferase: coaD (KN400_1217).
5) Dephospho-CoA => CoA. ATP + Dephospho-CoA <=> ADP + CoA (R00130, EC 2.7.1.24). Catalysed by dephospho-CoA kinase: KN400_0502.

Molybdenum cofactor biosynthesis, GTP => molybdenum cofactor (module M00880, complete in this genome):
1) GTP => (8S)-3',8-Cyclo-7,8-dihydroguanosine 5'-triphosphate. GTP + S-Adenosyl-L-methionine + Reduced acceptor <=> (8S)-3',8-Cyclo-7,8-dihydroguanosine 5'-triphosphate + 5'-Deoxyadenosine + L-Methionine + Acceptor (R09394, EC 4.1.99.22). Catalysed by GTP 3',8-cyclase: moaA (KN400_3085).
2) (8S)-3',8-Cyclo-7,8-dihydroguanosine 5'-triphosphate => Precursor Z. (8S)-3',8-Cyclo-7,8-dihydroguanosine 5'-triphosphate + H2O <=> Precursor Z + Diphosphate (R11372, EC 4.6.1.17). Catalysed by cyclic pyranopterin monophosphate synthase: moaC (KN400_2650).
3) Precursor Z => Molybdopterin. Precursor Z + 2 Thiocarboxy-[sulfur-carrier protein] <=> Molybdopterin + 2 Sulfur-carrier protein (R09395, EC 2.8.1.12). Catalysed by molybdopterin synthase catalytic subunit: moaE (KN400_2645).
4) Molybdopterin => Adenylated molybdopterin. ATP + Molybdopterin <=> Diphosphate + Adenylated molybdopterin (R09726, EC 2.7.7.75). Catalysed by molybdopterin adenylyltransferase: moaB (KN400_2651).
5) Adenylated molybdopterin => Molybdoenzyme molybdenum cofactor. Adenylated molybdopterin + Molybdate <=> Molybdoenzyme molybdenum cofactor + AMP + H2O (R09735, EC 2.10.1.1). Catalysed by molybdopterin molybdotransferase: moeA (KN400_2649).

Adenine ribonucleotide biosynthesis, IMP => ADP,ATP (module M00049, complete in this genome):
1) IMP => N6-(1,2-Dicarboxyethyl)-AMP. GTP + IMP + L-Aspartate <=> GDP + Orthophosphate + N6-(1,2-Dicarboxyethyl)-AMP (R01135, EC 6.3.4.4). Catalysed by adenylosuccinate synthase: purA (KN400_3250).
2) N6-(1,2-Dicarboxyethyl)-AMP => AMP. N6-(1,2-Dicarboxyethyl)-AMP <=> Fumarate + AMP (R01083, EC 4.3.2.2). Catalysed by adenylosuccinate lyase: purB (KN400_1655).
3) AMP => ADP. ATP + AMP <=> 2 ADP (R00127, EC 2.7.4.3). Catalysed by adenylate kinase: adk (KN400_2778).
4) ADP => ATP. ATP + NDP <=> ADP + Nucleoside triphosphate (R00331, EC 2.7.4.6). Catalysed by nucleoside-diphosphate kinase: ndk.

Lipoic acid biosynthesis, plants and bacteria, octanoyl-ACP => dihydrolipoyl-E2/H (module M00881, complete in this genome):
1) Octanoyl-[acp] => [Lipoyl-carrier protein E2]-N6-octanoyl-L-lysine. Octanoyl-[acp] + Lipoyl-carrier protein E2 <=> [Lipoyl-carrier protein E2]-N6-octanoyl-L-lysine + Acyl-carrier protein (R12427, EC 2.3.1.181). Catalysed by lipoyl(octanoyl) transferase: lipB (KN400_2383).
2) [Lipoyl-carrier protein E2]-N6-octanoyl-L-lysine => Enzyme N6-(dihydrolipoyl)lysine. [Lipoyl-carrier protein E2]-N6-octanoyl-L-lysine + [Fe-S] cluster scaffold protein carrying a [4Fe-4S]2+ cluster + 2 S-Adenosyl-L-methionine + 2 Reduced [2Fe-2S] ferredoxin + 8 H+ <=> Enzyme N6-(dihydrolipoyl)lysine + [Fe-S] cluster scaffold protein + 2 Hydrogen sulfide + 4 Fe2+ + 2 L-Methionine + 2 5'-Deoxyadenosine + 2 Oxidized [2Fe-2S] ferredoxin (R12423, EC 2.8.1.8). Catalysed by lipoyl synthase: lipA (KN400_0348).
3) From the substrate of step 1: Octanoyl-[acp] => [Glycine cleavage system H]-N6-octanoyl-L-lysine. Octanoyl-[acp] + Glycine cleavage system H <=> [Glycine cleavage system H]-N6-octanoyl-L-lysine + Acyl-carrier protein (R12428, EC 2.3.1.181). Catalysed by lipoyl(octanoyl) transferase: lipB; lipoyl(octanoyl) transferase: lplA (KN400_0347).
4) [Glycine cleavage system H]-N6-octanoyl-L-lysine => Dihydrolipoylprotein. [Glycine cleavage system H]-N6-octanoyl-L-lysine + [Fe-S] cluster scaffold protein carrying a [4Fe-4S]2+ cluster + 2 S-Adenosyl-L-methionine + 2 Reduced [2Fe-2S] ferredoxin + 8 H+ <=> Dihydrolipoylprotein + [Fe-S] cluster scaffold protein + 2 Hydrogen sulfide + 4 Fe2+ + 2 L-Methionine + 2 5'-Deoxyadenosine + 2 Oxidized [2Fe-2S] ferredoxin (R12424, EC 2.8.1.8). Catalysed by lipoyl synthase: lipA.

Cobalamin biosynthesis, anaerobic, uroporphyrinogen III => sirohydrochlorin => cobyrinate a,c-diamide (module M00924, partly present):
1) Uroporphyrinogen III => Precorrin 2. Reaction R03194 (hemD), as in step 6 of module M00846.
2) Precorrin 2 => Sirohydrochlorin. Reaction R03947 (cysG), as in step 7 of module M00846.
3) Sirohydrochlorin => Cobalt-sirohydrochlorin. Reaction R05807. No gene is listed for this step.
4) Cobalt-sirohydrochlorin => Cobalt-factor III. Cobalt-sirohydrochlorin + S-Adenosyl-L-methionine <=> Cobalt-factor III + S-Adenosyl-L-homocysteine (R05808, EC 2.1.1.151). Catalysed by precorrin-2/cobalt-factor-2 C20-methyltransferase: cbiL (KN400_2938).
5) Cobalt-factor III => Cobalt-precorrin 4. Reaction R11580. No gene is listed for this step.
6) Cobalt-precorrin 4 => Cobalt-precorrin 5A. Cobalt-precorrin 4 + S-Adenosyl-L-methionine <=> Cobalt-precorrin 5A + S-Adenosyl-L-homocysteine (R05810, EC 2.1.1.271). Catalysed by precorrin-4/cobalt-precorrin-4 C11-methyltransferase: cbiF (KN400_2937).
7) Cobalt-precorrin 5A => Cobalt-precorrin 5B. Cobalt-precorrin 5A + H2O <=> Cobalt-precorrin 5B + Acetaldehyde (R07772, EC 3.7.1.12). Catalysed by cobalt-precorrin 5A hydrolase: cbiG (KN400_2936).
8) Cobalt-precorrin 5B => Cobalt-precorrin 6. Cobalt-precorrin 5B + S-Adenosyl-L-methionine <=> Cobalt-precorrin 6 + S-Adenosyl-L-homocysteine (R07773, EC 2.1.1.195). Catalysed by cobalt-precorrin-5B (C1)-methyltransferase: cbiD (KN400_2940).
9) Cobalt-precorrin 6 => Cobalt-dihydro-precorrin 6. Reaction R05812. No gene is listed for this step.
10) Cobalt-dihydro-precorrin 6 => Cobalt-precorrin 7. Cobalt-dihydro-precorrin 6 + S-Adenosyl-L-methionine <=> Cobalt-precorrin 7 + S-Adenosyl-L-homocysteine + CO2 (R07774, EC 2.1.1.196). Catalysed by precorrin-6B C5,15-methyltransferase / cobalt-precorrin-6B C5,C15-methyltransferase: cbiET (KN400_2939).
11) Cobalt-precorrin 7 => Cobalt-precorrin 8. Cobalt-precorrin 7 + S-Adenosyl-L-methionine <=> Cobalt-precorrin 8 + S-Adenosyl-L-homocysteine (R07775, EC 2.1.1.289). Catalysed by precorrin-6B C5,15-methyltransferase / cobalt-precorrin-6B C5,C15-methyltransferase: cbiET.
12) Cobalt-precorrin 8 <=> Cobyrinate (R05814, EC 5.4.99.60). Catalysed by precorrin-8X/cobalt-precorrin-8 methylmutase: cbiC (KN400_2942).
13) Cobyrinate => Cob(II)yrinate a,c diamide. Cobyrinate + 2 L-Glutamine + 2 ATP + 2 H2O <=> Cob(II)yrinate a,c diamide + 2 L-Glutamate + 2 ADP + 2 Orthophosphate (R05815, EC 6.3.5.11). Catalysed by cobyrinic acid a,c-diamide synthase: cbiA (KN400_2949).

Heme biosynthesis, plants and bacteria, glutamate => heme (module M00121, partly present):
1) L-Glutamate => L-Glutamyl-tRNA(Glu). tRNA(Glu) + L-Glutamate + ATP <=> L-Glutamyl-tRNA(Glu) + Diphosphate + AMP (R05578, EC 6.1.1.17). Catalysed by glutamyl-tRNA synthetase: gltX (KN400_1193).
2) L-Glutamyl-tRNA(Glu) => (S)-4-Amino-5-oxopentanoate. Reaction R04109 (hemA), as in step 1 of module M00846.
3) (S)-4-Amino-5-oxopentanoate => 5-Aminolevulinate. Reaction R02272 (hemL), as in step 2 of module M00846.
4) 5-Aminolevulinate => Porphobilinogen. Reaction R00036 (hemB), as in step 3 of module M00846.
5) Porphobilinogen => Hydroxymethylbilane. Reaction R00084 (hemC), as in step 4 of module M00846.
6) Hydroxymethylbilane => Uroporphyrinogen III. Reaction R03165 (hemD), as in step 5 of module M00846.
7) Uroporphyrinogen III => Coproporphyrinogen III. Uroporphyrinogen III <=> Coproporphyrinogen III + 4 CO2 (R03197, EC 4.1.1.37). Catalysed by uroporphyrinogen decarboxylase: hemE (KN400_3398).
8) Coproporphyrinogen III => Protoporphyrinogen IX. Reaction R03220 or R06895. No gene is listed for this step.
9) Protoporphyrinogen IX => Protoporphyrin. Protoporphyrinogen IX + 3 Oxygen <=> Protoporphyrin + 3 Hydrogen peroxide (R03222, EC 1.3.3.4). Catalysed by protoporphyrinogen/coproporphyrinogen III oxidase: hemY (KN400_0013).
10) Protoporphyrin => Heme. Protoporphyrin + Fe2+ <=> Heme + 2 H+ (R00310, EC 4.98.1.1). Catalysed by protoporphyrin/coproporphyrin ferrochelatase: hemH (KN400_3254).

Pimeloyl-ACP biosynthesis, BioC-BioH pathway, malonyl-ACP => pimeloyl-ACP (module M00572, partly present):
1) Malonyl-[acyl-carrier protein] => Malonyl-[acp] methyl ester. S-Adenosyl-L-methionine + Malonyl-[acyl-carrier protein] <=> S-Adenosyl-L-homocysteine + Malonyl-[acp] methyl ester (R09543, EC 2.1.1.197). Catalysed by malonyl-CoA O-methyltransferase: bioC (KN400_2566).
2) Malonyl-[acp] methyl ester => 3-Ketoglutaryl-[acp] methyl ester. Malonyl-[acp] methyl ester + Malonyl-[acyl-carrier protein] <=> 3-Ketoglutaryl-[acp] methyl ester + CO2 + Acyl-carrier protein (R10115, EC 2.3.1.179, 2.3.1.41). Catalysed by 3-oxoacyl-[acyl-carrier-protein] synthase I: KN400_3107, KN400_3117; 3-oxoacyl-[acyl-carrier-protein] synthase II: fabF-1 (KN400_0434), fabF-2 (KN400_1627).
3) 3-Ketoglutaryl-[acp] methyl ester => 3-Hydroxyglutaryl-[acp] methyl ester. 3-Ketoglutaryl-[acp] methyl ester + NADPH + H+ <=> 3-Hydroxyglutaryl-[acp] methyl ester + NADP+ (R10116, EC 1.1.1.100). Catalysed by 3-oxoacyl-[acyl-carrier protein] reductase: fabG-1 (KN400_0435), fabG-2 (KN400_1625).
4) 3-Hydroxyglutaryl-[acp] methyl ester => Enoylglutaryl-[acp] methyl ester. 3-Hydroxyglutaryl-[acp] methyl ester <=> Enoylglutaryl-[acp] methyl ester + H2O (R10117, EC 4.2.1.59). Catalysed by 3-hydroxyacyl-[acyl-carrier-protein] dehydratase: fabZ-1 (KN400_0432), fabZ-2 (KN400_2211).
5) Enoylglutaryl-[acp] methyl ester => Glutaryl-[acp] methyl ester. Enoylglutaryl-[acp] methyl ester + NADPH + H+ <=> Glutaryl-[acp] methyl ester + NADP+ (R10118, EC 1.3.1.10). Catalysed by enoyl-[acyl-carrier protein] reductase I: fabI (KN400_0990).
6) Glutaryl-[acp] methyl ester => 3-Ketopimeloyl-[acp] methyl ester. Glutaryl-[acp] methyl ester + Malonyl-[acyl-carrier protein] <=> 3-Ketopimeloyl-[acp] methyl ester + CO2 + Acyl-carrier protein (R10119, EC 2.3.1.179, 2.3.1.41). Catalysed by 3-oxoacyl-[acyl-carrier-protein] synthase I: KN400_3107, KN400_3117; 3-oxoacyl-[acyl-carrier-protein] synthase II: fabF-1, fabF-2.
7) 3-Ketopimeloyl-[acp] methyl ester => 3-Hydroxypimeloyl-[acp] methyl ester. 3-Ketopimeloyl-[acp] methyl ester + NADPH + H+ <=> 3-Hydroxypimeloyl-[acp] methyl ester + NADP+ (R10120, EC 1.1.1.100). Catalysed by 3-oxoacyl-[acyl-carrier protein] reductase: fabG-1, fabG-2.
8) 3-Hydroxypimeloyl-[acp] methyl ester => Enoylpimeloyl-[acp] methyl ester. 3-Hydroxypimeloyl-[acp] methyl ester <=> Enoylpimeloyl-[acp] methyl ester + H2O (R10121, EC 4.2.1.59). Catalysed by 3-hydroxyacyl-[acyl-carrier-protein] dehydratase: fabZ-1, fabZ-2.
9) Enoylpimeloyl-[acp] methyl ester => Pimeloyl-[acyl-carrier protein] methyl ester. Enoylpimeloyl-[acp] methyl ester + NADPH + H+ <=> Pimeloyl-[acyl-carrier protein] methyl ester + NADP+ (R10122, EC 1.3.1.10). Catalysed by enoyl-[acyl-carrier protein] reductase I: fabI.
10) Pimeloyl-[acyl-carrier protein] methyl ester => Pimeloyl-[acyl-carrier protein]. Reaction R09725. No gene is listed for this step.

Riboflavin biosynthesis, plants and bacteria, GTP => riboflavin/FMN/FAD (module M00125, partly present):
1) GTP => 2,5-Diamino-6-(5-phospho-D-ribosylamino)pyrimidin-4(3H)-one. GTP + 4 H2O <=> Formate + 2,5-Diamino-6-(5-phospho-D-ribosylamino)pyrimidin-4(3H)-one + 2 Orthophosphate (R00425, EC 3.5.4.25). Catalysed by 3,4-dihydroxy 2-butanone 4-phosphate synthase / GTP cyclohydrolase II: ribA (KN400_1712).
2) 2,5-Diamino-6-(5-phospho-D-ribosylamino)pyrimidin-4(3H)-one => 5-Amino-6-(5'-phosphoribosylamino)uracil. 2,5-Diamino-6-(5-phospho-D-ribosylamino)pyrimidin-4(3H)-one + H2O <=> 5-Amino-6-(5'-phosphoribosylamino)uracil + Ammonia (R03459, EC 3.5.4.26). Catalysed by diaminohydroxyphosphoribosylaminopyrimidine deaminase / 5-amino-6-(5-phosphoribosylamino)uracil reductase: ribD (KN400_1710).
3) 5-Amino-6-(5'-phosphoribosylamino)uracil => 5-Amino-6-(5'-phospho-D-ribitylamino)uracil. 5-Amino-6-(5'-phospho-D-ribitylamino)uracil + NADP+ <=> 5-Amino-6-(5'-phosphoribosylamino)uracil + NADPH + H+ (R03458, EC 1.1.1.193). Catalysed by diaminohydroxyphosphoribosylaminopyrimidine deaminase / 5-amino-6-(5-phosphoribosylamino)uracil reductase: ribD.
4) 5-Amino-6-(5'-phospho-D-ribitylamino)uracil => 5-Amino-6-(1-D-ribitylamino)uracil. Reaction R07280. No gene is listed for this step.
5) New starting compound: D-Ribulose 5-phosphate => L-3,4-Dihydroxybutan-2-one 4-phosphate. D-Ribulose 5-phosphate <=> L-3,4-Dihydroxybutan-2-one 4-phosphate + Formate (R07281, EC 4.1.99.12). Catalysed by 3,4-dihydroxy 2-butanone 4-phosphate synthase / GTP cyclohydrolase II: ribA.
6) 5-Amino-6-(1-D-ribitylamino)uracil + L-3,4-Dihydroxybutan-2-one 4-phosphate => 6,7-Dimethyl-8-(D-ribityl)lumazine. 5-Amino-6-(1-D-ribitylamino)uracil + L-3,4-Dihydroxybutan-2-one 4-phosphate <=> 6,7-Dimethyl-8-(D-ribityl)lumazine + 2 H2O + Orthophosphate (R04457, EC 2.5.1.78). Catalysed by 6,7-dimethyl-8-ribityllumazine synthase: ribH (KN400_1713).
